# Biosynthesis of cofactors - Actinoplanes sp. L3-i22 (part 2 of 2)
KEGG pathway actl01240
Organism: Actinoplanes sp. L3-i22 (Prokaryotes > Bacteria > Actinomycetota > Actinoplanes)
Projected from a reference pathway through KEGG orthologs, so not all of it need apply to this organism.
Only part of this genome's gene assignments is listed here.

Cobalamin biosynthesis, cobyrinate a,c-diamide => cobalamin (module M00122, partly present):
6) New starting compound: Dimethylbenzimidazole => N1-(5-Phospho-alpha-D-ribosyl)-5,6-dimethylbenzimidazole. Nicotinate D-ribonucleotide + Dimethylbenzimidazole <=> Nicotinate + N1-(5-Phospho-alpha-D-ribosyl)-5,6-dimethylbenzimidazole + H+ (R04148, EC 2.4.2.21). Catalysed by nicotinate-nucleotide--dimethylbenzimidazole phosphoribosyltransferase: L3i22_012000.
7) N1-(5-Phospho-alpha-D-ribosyl)-5,6-dimethylbenzimidazole => alpha-Ribazole. N1-(5-Phospho-alpha-D-ribosyl)-5,6-dimethylbenzimidazole + H2O <=> alpha-Ribazole + Orthophosphate (R04594, EC 3.1.3.73). Catalysed by ribonuclease H / adenosylcobalamin/alpha-ribazole phosphatase: L3i22_014800.
8) Adenosine-GDP-cobinamide + alpha-Ribazole => Cobamide coenzyme. Cobamide coenzyme + GMP <=> Adenosine-GDP-cobinamide + alpha-Ribazole (R05223, EC 2.7.8.26). Catalysed by adenosylcobinamide-GDP ribazoletransferase: cobS (L3i22_015630).

De novo pyrimidine biosynthesis, glutamine (+ PRPP) => UMP (module M00051, partly present):
1) L-Glutamine => Carbamoyl phosphate. 2 ATP + L-Glutamine + HCO3- + H2O <=> 2 ADP + Orthophosphate + L-Glutamate + Carbamoyl phosphate (R00575, EC 6.3.5.5). Catalysed by carbamoyl-phosphate synthase large subunit: carB (L3i22_087520); carbamoyl-phosphate synthase small subunit: carA (L3i22_087530).
2) Carbamoyl phosphate => N-Carbamoyl-L-aspartate. Carbamoyl phosphate + L-Aspartate <=> Orthophosphate + N-Carbamoyl-L-aspartate (R01397, EC 2.1.3.2). Catalysed by aspartate carbamoyltransferase catalytic subunit: pyrB (L3i22_084320), pyrB (L3i22_087550).
3) N-Carbamoyl-L-aspartate => (S)-Dihydroorotate. (S)-Dihydroorotate + H2O <=> N-Carbamoyl-L-aspartate (R01993, EC 3.5.2.3). Catalysed by dihydroorotase: pyrC (L3i22_087540), L3i22_087860.
4) (S)-Dihydroorotate => Orotate. (S)-Dihydroorotate + Quinone <=> Orotate + Hydroquinone (R01868, EC 1.3.5.2). Catalysed by dihydroorotate dehydrogenase: pyrD (L3i22_087510).
5) Orotate + 5-Phospho-alpha-D-ribose 1-diphosphate => Orotidine 5'-phosphate. Orotidine 5'-phosphate + Diphosphate <=> Orotate + 5-Phospho-alpha-D-ribose 1-diphosphate (R01870, EC 2.4.2.10). Catalysed by orotate phosphoribosyltransferase: pyrE (L3i22_104530).
6) Orotidine 5'-phosphate => UMP. Orotidine 5'-phosphate <=> UMP + CO2 (R00965, EC 4.1.1.23). Catalysed by orotidine-5'-phosphate decarboxylase: pyrF (L3i22_087490).

NAD biosynthesis, tryptophan => quinolinate => NAD (module M00912, partly present):
1) L-Tryptophan => L-Formylkynurenine. L-Tryptophan + Oxygen <=> L-Formylkynurenine (R00678, EC 1.13.11.11). Catalysed by tryptophan 2,3-dioxygenase: kynA (L3i22_091310).
2) L-Formylkynurenine => L-Kynurenine. Reaction R01959.
3) L-Kynurenine => 3-Hydroxy-L-kynurenine. Reaction R01960.
4) 3-Hydroxy-L-kynurenine => 3-Hydroxyanthranilate. 3-Hydroxy-L-kynurenine + H2O <=> 3-Hydroxyanthranilate + L-Alanine (R02668, EC 3.7.1.3). Catalysed by kynureninase: L3i22_091320.
5) 3-Hydroxyanthranilate => 2-Amino-3-carboxymuconate semialdehyde. Reaction R02665.
6) 2-Amino-3-carboxymuconate semialdehyde => Quinolinate. Quinolinate + H2O <=> 2-Amino-3-carboxymuconate semialdehyde (R04293). Non-enzymatic.
7) Quinolinate => Nicotinate D-ribonucleotide. Reaction R03348 (L3i22_103910), as in step 3 of module M00115.
8) Nicotinate D-ribonucleotide => Deamino-NAD+. Reaction R03005 (nadD), as in step 4 of module M00115.
9) Deamino-NAD+ => NAD+. Reaction R00189 (nadE), as in step 5 of module M00115. Alternatively: Reaction R00257 (L3i22_014980), as in step 5 of module M00115.

Thiamine biosynthesis, prokaryotes, AIR (+ DXP/glycine) => TMP/TPP (module M00895, partly present):
1) Sulfur-carrier protein => Adenylyl-[sulfur-carrier protein]. Reaction R07459.
2) Adenylyl-[sulfur-carrier protein] => Thiocarboxy-[sulfur-carrier protein]. Reaction R07461.
3) New starting compound: Glycine => Iminoglycine. Glycine + Oxygen <=> Iminoglycine + Hydrogen peroxide (R07463, EC 1.4.3.19). Catalysed by glycine oxidase: L3i22_006660.
4) 1-Deoxy-D-xylulose 5-phosphate + Iminoglycine + Thiocarboxy-[sulfur-carrier protein] => 2-[(2R,5Z)-2-Carboxy-4-methylthiazol-5(2H)-ylidene]ethyl phosphate. 1-Deoxy-D-xylulose 5-phosphate + Iminoglycine + Thiocarboxy-[sulfur-carrier protein] <=> 2-[(2R,5Z)-2-Carboxy-4-methylthiazol-5(2H)-ylidene]ethyl phosphate + Sulfur-carrier protein + 2 H2O (R10247, EC 2.8.1.10). Catalysed by thiazole synthase: thiG (L3i22_006680).
5) 2-[(2R,5Z)-2-Carboxy-4-methylthiazol-5(2H)-ylidene]ethyl phosphate => 2-(2-Carboxy-4-methylthiazol-5-yl)ethyl phosphate. Reaction R09977.
6) New starting compound: Aminoimidazole ribotide => 4-Amino-2-methyl-5-(phosphooxymethyl)pyrimidine. Aminoimidazole ribotide + S-Adenosyl-L-methionine <=> 4-Amino-2-methyl-5-(phosphooxymethyl)pyrimidine + 5'-Deoxyadenosine + L-Methionine + Formate + CO (R03472, EC 4.1.99.17). Catalysed by phosphomethylpyrimidine synthase: thiC (L3i22_006710).
7) 4-Amino-2-methyl-5-(phosphooxymethyl)pyrimidine => 4-Amino-5-hydroxymethyl-2-methylpyrimidine diphosphate. ATP + 4-Amino-2-methyl-5-(phosphooxymethyl)pyrimidine <=> ADP + 4-Amino-5-hydroxymethyl-2-methylpyrimidine diphosphate (R04509, EC 2.7.4.7). Catalysed by hydroxymethylpyrimidine/phosphomethylpyrimidine kinase: L3i22_006700.
8) 4-Amino-5-hydroxymethyl-2-methylpyrimidine diphosphate + 2-(2-Carboxy-4-methylthiazol-5-yl)ethyl phosphate => Thiamin monophosphate. 4-Amino-5-hydroxymethyl-2-methylpyrimidine diphosphate + 2-(2-Carboxy-4-methylthiazol-5-yl)ethyl phosphate <=> Thiamin monophosphate + Diphosphate + CO2 (R10712, EC 2.5.1.3). Catalysed by thiamine-phosphate pyrophosphorylase: thiE (L3i22_006650), thiE (L3i22_006690).
9) Thiamin monophosphate => Thiamin diphosphate. ATP + Thiamin monophosphate <=> ADP + Thiamin diphosphate (R00617, EC 2.7.4.16). Catalysed by thiamine-monophosphate kinase: thiL (L3i22_096550).

Ubiquinone biosynthesis, prokaryotes, chorismate (+ polyprenyl-PP) => ubiquinol (module M00117, partly present):
1) Chorismate <=> 4-Hydroxybenzoate. Reaction R01302.
2) 4-Hydroxybenzoate + all-trans-Polyprenyl diphosphate => 4-Hydroxy-3-polyprenylbenzoate. all-trans-Polyprenyl diphosphate + 4-Hydroxybenzoate <=> 4-Hydroxy-3-polyprenylbenzoate + Diphosphate (R05000, EC 2.5.1.39). Catalysed by 4-hydroxybenzoate polyprenyltransferase: ubiA (L3i22_001930).
3) 4-Hydroxy-3-polyprenylbenzoate => 2-Polyprenylphenol. 2-Polyprenylphenol + CO2 <=> 4-Hydroxy-3-polyprenylbenzoate (R04985, EC 4.1.1.98). Catalysed by 4-hydroxy-3-polyprenylbenzoate decarboxylase: L3i22_001920; flavin prenyltransferase: ubiX (L3i22_001960).
4) 2-Polyprenylphenol => 2-Polyprenyl-6-hydroxyphenol. Reaction R08768.
5) 2-Polyprenyl-6-hydroxyphenol => 2-Polyprenyl-6-methoxyphenol. 2-Polyprenyl-6-hydroxyphenol + S-Adenosyl-L-methionine <=> 2-Polyprenyl-6-methoxyphenol + S-Adenosyl-L-homocysteine (R08769, EC 2.1.1.222). Catalysed by 2-polyprenyl-6-hydroxyphenyl methylase / 3-demethylubiquinone-9 3-methyltransferase: L3i22_103750.
6) 2-Polyprenyl-6-methoxyphenol => 2-Methoxy-6-all-trans-polyprenyl-1,4-benzoquinol. Reaction R12658.
7) 2-Methoxy-6-all-trans-polyprenyl-1,4-benzoquinol => 5-Methoxy-2-methyl-3-(all-trans-polyprenyl)benzene-1,4-diol. S-Adenosyl-L-methionine + 2-Methoxy-6-all-trans-polyprenyl-1,4-benzoquinol <=> S-Adenosyl-L-homocysteine + 5-Methoxy-2-methyl-3-(all-trans-polyprenyl)benzene-1,4-diol (R09737, EC 2.1.1.201). Catalysed by demethylmenaquinone methyltransferase / 2-methoxy-6-polyprenyl-1,4-benzoquinol methylase: menG (L3i22_002280).
8) 5-Methoxy-2-methyl-3-(all-trans-polyprenyl)benzene-1,4-diol => 3-Demethylubiquinol. Reaction R12067.
9) 3-Demethylubiquinol => Ubiquinol. S-Adenosyl-L-methionine + 3-Demethylubiquinol <=> S-Adenosyl-L-homocysteine + Ubiquinol (R12657, EC 2.1.1.64). Catalysed by 2-polyprenyl-6-hydroxyphenyl methylase / 3-demethylubiquinone-9 3-methyltransferase: L3i22_103750.

Molybdenum cofactor biosynthesis, GTP => molybdenum cofactor (module M00880, partly present):
1) GTP => (8S)-3',8-Cyclo-7,8-dihydroguanosine 5'-triphosphate. GTP + S-Adenosyl-L-methionine + Reduced acceptor <=> (8S)-3',8-Cyclo-7,8-dihydroguanosine 5'-triphosphate + 5'-Deoxyadenosine + L-Methionine + Acceptor (R09394, EC 4.1.99.22). Catalysed by GTP 3',8-cyclase: moaA (L3i22_106750).
2) (8S)-3',8-Cyclo-7,8-dihydroguanosine 5'-triphosphate => Precursor Z. (8S)-3',8-Cyclo-7,8-dihydroguanosine 5'-triphosphate + H2O <=> Precursor Z + Diphosphate (R11372, EC 4.6.1.17). Catalysed by cyclic pyranopterin monophosphate synthase: moaC (L3i22_106880).
3) Precursor Z => Molybdopterin. Precursor Z + 2 Thiocarboxy-[sulfur-carrier protein] <=> Molybdopterin + 2 Sulfur-carrier protein (R09395, EC 2.8.1.12). Catalysed by molybdopterin synthase catalytic subunit: L3i22_106850.
4) Molybdopterin => Adenylated molybdopterin. Reaction R09726.
5) Adenylated molybdopterin => Molybdoenzyme molybdenum cofactor. Adenylated molybdopterin + Molybdate <=> Molybdoenzyme molybdenum cofactor + AMP + H2O (R09735, EC 2.10.1.1). Catalysed by molybdopterin molybdotransferase: L3i22_004360, L3i22_101420, L3i22_106860.

C1-unit interconversion, prokaryotes (module M00140, partly present):
1) Tetrahydrofolate => 5,10-Methylenetetrahydrofolate. 5,10-Methylenetetrahydrofolate + Glycine + H2O <=> Tetrahydrofolate + L-Serine (R00945, EC 2.1.2.1). Catalysed by glycine hydroxymethyltransferase: glyA (L3i22_004070), glyA (L3i22_097790).
2) 5,10-Methylenetetrahydrofolate <=> 5,10-Methenyltetrahydrofolate. 5,10-Methylenetetrahydrofolate + NADP+ <=> 5,10-Methenyltetrahydrofolate + NADPH (R01220, EC 1.5.1.5). Catalysed by methylenetetrahydrofolate dehydrogenase (NADP+) / methenyltetrahydrofolate cyclohydrolase: folD (L3i22_094180).
3) 5,10-Methenyltetrahydrofolate <=> 10-Formyltetrahydrofolate. 5,10-Methenyltetrahydrofolate + H2O <=> 10-Formyltetrahydrofolate + H+ (R01655, EC 3.5.4.9). Catalysed by methylenetetrahydrofolate dehydrogenase (NADP+) / methenyltetrahydrofolate cyclohydrolase: folD.
4) 10-Formyltetrahydrofolate => Tetrahydrofolate. Reaction R00943.

Further reactions:
Cobalt-sirohydrochlorin => Cobalt-factor III. Cobalt-sirohydrochlorin + S-Adenosyl-L-methionine <=> Cobalt-factor III + S-Adenosyl-L-homocysteine (R05808, EC 2.1.1.151). Catalysed by precorrin-2 C20-methyltransferase / precorrin-3B C17-methyltransferase: cobI.
Cobalt-precorrin 4 => Cobalt-precorrin 5A. Cobalt-precorrin 4 + S-Adenosyl-L-methionine <=> Cobalt-precorrin 5A + S-Adenosyl-L-homocysteine (R05810, EC 2.1.1.271). Catalysed by precorrin-4/cobalt-precorrin-4 C11-methyltransferase: cobM.
Cobalt-precorrin 6 => Cobalt-dihydro-precorrin 6. Cobalt-precorrin 6 + NADH + H+ <=> Cobalt-dihydro-precorrin 6 + NAD+ (R05812, EC 1.3.1.106). Catalysed by precorrin-6A/cobalt-precorrin-6A reductase: L3i22_093180.
Cobalt-dihydro-precorrin 6 => Cobalt-precorrin 7. Cobalt-dihydro-precorrin 6 + S-Adenosyl-L-methionine <=> Cobalt-precorrin 7 + S-Adenosyl-L-homocysteine + CO2 (R07774, EC 2.1.1.196). Catalysed by precorrin-6B C5,15-methyltransferase / cobalt-precorrin-6B C5,C15-methyltransferase: cobL.
Cobalt-precorrin 7 => Cobalt-precorrin 8. Cobalt-precorrin 7 + S-Adenosyl-L-methionine <=> Cobalt-precorrin 8 + S-Adenosyl-L-homocysteine (R07775, EC 2.1.1.289). Catalysed by precorrin-6B C5,15-methyltransferase / cobalt-precorrin-6B C5,C15-methyltransferase: cobL.
Cobalt-precorrin 8 <=> Cobyrinate (R05814, EC 5.4.99.60). Catalysed by precorrin-8X/cobalt-precorrin-8 methylmutase: cobH.
Cobyrinate => Cob(II)yrinate a,c diamide. Cobyrinate + 2 L-Glutamine + 2 ATP + 2 H2O <=> Cob(II)yrinate a,c diamide + 2 L-Glutamate + 2 ADP + 2 Orthophosphate (R05815, EC 6.3.5.11). Catalysed by cobyrinic acid a,c-diamide synthase: L3i22_011960, cobB.
(1R,6R)-6-Hydroxy-2-succinylcyclohexa-2,4-diene-1-carboxylate => 2-Succinylbenzoate. 2-Succinylbenzoate + H2O <=> (1R,6R)-6-Hydroxy-2-succinylcyclohexa-2,4-diene-1-carboxylate (R04031, EC 4.2.1.113). Catalysed by o-succinylbenzoate synthase: menC (L3i22_025130).
Malonyl-[acp] methyl ester => 3-Ketoglutaryl-[acp] methyl ester. Malonyl-[acp] methyl ester + Malonyl-[acyl-carrier protein] <=> 3-Ketoglutaryl-[acp] methyl ester + CO2 + Acyl-carrier protein (R10115, EC 2.3.1.179). Catalysed by 3-oxoacyl-[acyl-carrier-protein] synthase II: fabF (L3i22_014550), fabF (L3i22_047760), fabF (L3i22_072730).
3-Ketoglutaryl-[acp] methyl ester => 3-Hydroxyglutaryl-[acp] methyl ester. 3-Ketoglutaryl-[acp] methyl ester + NADPH + H+ <=> 3-Hydroxyglutaryl-[acp] methyl ester + NADP+ (R10116, EC 1.1.1.100). Catalysed by 3-oxoacyl-[acyl-carrier protein] reductase: L3i22_018570, fabG (L3i22_018600), L3i22_026420, fabG (L3i22_039330), L3i22_042180, fabG (L3i22_047400), L3i22_051760, L3i22_056620, L3i22_063640, L3i22_072040, fabG (L3i22_077640), fabG (L3i22_078390), fabG (L3i22_084240), fabG (L3i22_087070), L3i22_093530, L3i22_098330, L3i22_101630.
Glutaryl-[acp] methyl ester => 3-Ketopimeloyl-[acp] methyl ester. Glutaryl-[acp] methyl ester + Malonyl-[acyl-carrier protein] <=> 3-Ketopimeloyl-[acp] methyl ester + CO2 + Acyl-carrier protein (R10119, EC 2.3.1.179). Catalysed by 3-oxoacyl-[acyl-carrier-protein] synthase II: fabF.
3-Ketopimeloyl-[acp] methyl ester => 3-Hydroxypimeloyl-[acp] methyl ester. 3-Ketopimeloyl-[acp] methyl ester + NADPH + H+ <=> 3-Hydroxypimeloyl-[acp] methyl ester + NADP+ (R10120, EC 1.1.1.100). Catalysed by 3-oxoacyl-[acyl-carrier protein] reductase: L3i22_018570, fabG, L3i22_026420, L3i22_042180, L3i22_051760, L3i22_056620, L3i22_063640, L3i22_072040, L3i22_093530, L3i22_098330, L3i22_101630.
Demethylmenaquinol => Menaquinol. Demethylmenaquinol + S-Adenosyl-L-methionine <=> Menaquinol + S-Adenosyl-L-homocysteine (R09736, EC 2.1.1.163). Catalysed by demethylmenaquinone methyltransferase / 2-methoxy-6-polyprenyl-1,4-benzoquinol methylase: menG.
D-Fructose 6-phosphate => D-Mannose 6-phosphate. D-Mannose 6-phosphate <=> D-Fructose 6-phosphate (R00772, EC 5.3.1.8). Catalysed by mannose-6-phosphate isomerase: L3i22_009230.
D-Glucose 1-phosphate => UDP-glucose. UTP + D-Glucose 1-phosphate <=> Diphosphate + UDP-glucose (R00289, EC 2.7.7.9). Catalysed by UTP--glucose-1-phosphate uridylyltransferase: L3i22_101430.
UDP-glucose => UDP-glucuronate. UDP-glucose + H2O + 2 NAD+ <=> UDP-glucuronate + 2 NADH + 2 H+ (R00286, EC 1.1.1.22). Catalysed by UDPglucose 6-dehydrogenase: L3i22_028130, L3i22_069840.
L-Gulonate => L-Gulono-1,4-lactone. L-Gulono-1,4-lactone + H2O <=> L-Gulonate (R02933, EC 3.1.1.17). Catalysed by gluconolactonase: L3i22_070800.
2-Oxo-3-hydroxy-4-phosphobutanoate <=> O-Phospho-4-hydroxy-L-threonine. O-Phospho-4-hydroxy-L-threonine + 2-Oxoglutarate <=> 2-Oxo-3-hydroxy-4-phosphobutanoate + L-Glutamate (R05085, EC 2.6.1.52). Catalysed by phosphoserine aminotransferase: serC (L3i22_003410).
Pyridoxine phosphate => Pyridoxal phosphate. Pyridoxine phosphate + Oxygen <=> Hydrogen peroxide + Pyridoxal phosphate (R00278, EC 1.4.3.5). Catalysed by pyridoxamine 5'-phosphate oxidase: pdxH (L3i22_003430), L3i22_017630, pdxH (L3i22_063860).
(2S)-2-Phospholactate => (2S)-Lactyl-2-diphospho-5'-guanosine. (2S)-2-Phospholactate + GTP <=> (2S)-Lactyl-2-diphospho-5'-guanosine + Diphosphate (R09397, EC 2.7.7.68). Catalysed by 2-phospho-L-lactate/phosphoenolpyruvate guanylyltransferase: cofC (L3i22_096640).
(2S)-Lactyl-2-diphospho-5'-guanosine + 7,8-Didemethyl-8-hydroxy-5-deazariboflavin => Coenzyme F420-0. 7,8-Didemethyl-8-hydroxy-5-deazariboflavin + (2S)-Lactyl-2-diphospho-5'-guanosine <=> Coenzyme F420-0 + GMP (R09398, EC 2.7.8.28). Catalysed by LPPG:FO 2-phospho-L-lactate transferase: cofD (L3i22_009070).
(2R)-O-Phospho-3-sulfolactate => (2R)-3-Sulfolactate. (2R)-O-Phospho-3-sulfolactate + H2O <=> (2R)-3-Sulfolactate + Orthophosphate (R05789, EC 3.1.3.71). Catalysed by 2-phosphosulfolactate phosphatase: comB (L3i22_063870), L3i22_087800.
3-Sulfopyruvate => Sulfoacetaldehyde. 3-Sulfopyruvate <=> Sulfoacetaldehyde + CO2 (R05774, EC 4.1.1.79). Catalysed by sulfopyruvate decarboxylase subunit alpha: L3i22_084360; sulfopyruvate decarboxylase subunit beta: L3i22_084350.
3-Aminopropanal => beta-Alanine. 3-Aminopropanal + NAD+ + H2O <=> beta-Alanine + NADH + H+ (R00904, EC 1.2.1.3). Catalysed by aldehyde dehydrogenase (NAD+): L3i22_039750, L3i22_044400, dhaS (L3i22_084000), L3i22_100020, L3i22_100900.
8-Amino-7-(carboxyamino)nonanoate => Dethiobiotin. 8-Amino-7-(carboxyamino)nonanoate + ATP <=> Dethiobiotin + ADP + Orthophosphate (R12934, EC 6.3.3.3). Catalysed by dethiobiotin synthetase: L3i22_093600.
L-Glutamate => gamma-L-Glutamyl-L-cysteine. ATP + L-Glutamate + L-Cysteine <=> ADP + Orthophosphate + gamma-L-Glutamyl-L-cysteine (R00894, EC 6.3.2.2). Catalysed by glutamate---cysteine ligase: egtA (L3i22_024760), gshA (L3i22_086980).
D-Ribose 5-phosphate + D-Glyceraldehyde 3-phosphate + L-Glutamine => Pyridoxal phosphate. D-Ribose 5-phosphate + D-Glyceraldehyde 3-phosphate + L-Glutamine <=> Pyridoxal phosphate + L-Glutamate + 3 H2O + Orthophosphate (R10089, EC 4.3.3.6). Catalysed by pyridoxal 5'-phosphate synthase pdxS subunit: pdxS (L3i22_088210); pyridoxal 5'-phosphate synthase pdxT subunit: pdxT (L3i22_088200).
Chorismate => 4-Amino-4-deoxychorismate. Chorismate + L-Glutamine <=> 4-Amino-4-deoxychorismate + L-Glutamate (R01716, EC 2.6.1.85). Catalysed by para-aminobenzoate synthetase component II: pabA (L3i22_000470); para-aminobenzoate synthetase component I: L3i22_055770.
4-Amino-4-deoxychorismate => 4-Aminobenzoate. 4-Amino-4-deoxychorismate <=> 4-Aminobenzoate + Pyruvate (R05553, EC 4.1.3.38). Catalysed by 4-amino-4-deoxychorismate lyase: L3i22_102860.
Phylloquinone => Phylloquinol. Phylloquinone + NADH + H+ <=> Phylloquinol + NAD+ (R03816, EC 1.6.5.2). Catalysed by NAD(P)H dehydrogenase (quinone): wrbA (L3i22_094000); NAD(P)H dehydrogenase (quinone): L3i22_020020, L3i22_027310, L3i22_091780.
Heme => Heme O. Heme + H2O + trans,trans-Farnesyl diphosphate <=> Heme O + Diphosphate (R07411, EC 2.5.1.141). Catalysed by heme o synthase: ctaB (L3i22_018260).
Heme O => Heme A. Heme O + H2O + 2 Acceptor <=> Heme A + 2 Reduced acceptor (R07412, EC 1.17.99.9). Catalysed by heme a synthase: L3i22_018290.
GTP => 7,8-Dihydroneopterin 3'-triphosphate. GTP + H2O <=> 7,8-Dihydroneopterin 3'-triphosphate + Formate (R00424, EC 3.5.4.16). Catalysed by GTP cyclohydrolase IA: folE.
4-Methyl-5-(2-phosphooxyethyl)thiazole + 4-Amino-5-hydroxymethyl-2-methylpyrimidine diphosphate => Thiamin monophosphate. 4-Amino-5-hydroxymethyl-2-methylpyrimidine diphosphate + 4-Methyl-5-(2-phosphooxyethyl)thiazole <=> Diphosphate + Thiamin monophosphate (R03223, EC 2.5.1.3). Catalysed by thiamine-phosphate pyrophosphorylase: thiE.
Menaquinone => Menaquinol. Menaquinone + H+ + NADH <=> Menaquinol + NAD+ (R02964, EC 1.6.5.2). Catalysed by NAD(P)H dehydrogenase (quinone): wrbA; NAD(P)H dehydrogenase (quinone): L3i22_020020, L3i22_027310, L3i22_091780.
NAD+ => NADP+. ATP + NAD+ <=> ADP + NADP+ (R00104, EC 2.7.1.23). Catalysed by NAD+ kinase: nadK2 (L3i22_086170), L3i22_091480.
Dihydrofolate <=> Folate. Dihydrofolate + NAD+ <=> Folate + NADH + H+ (R02235, EC 1.5.1.3). Catalysed by dihydrofolate reductase: L3i22_093980.
Folate => Tetrahydrofolate. Tetrahydrofolate + 2 NAD+ <=> Folate + 2 NADH + 2 H+ (R00937, EC 1.5.1.3). Catalysed by dihydrofolate reductase: L3i22_093980.
Tetrahydrofolate <=> THF-L-glutamate. ATP + Tetrahydrofolate + L-Glutamate <=> ADP + Orthophosphate + THF-L-glutamate (R00942, EC 6.3.2.17). Catalysed by dihydrofolate synthase / folylpolyglutamate synthase: L3i22_012660.
Folate => Tetrahydrofolate. Tetrahydrofolate + 2 NADP+ <=> Folate + 2 NADPH + 2 H+ (R00940, EC 1.5.1.3). Catalysed by dihydrofolate reductase: L3i22_093980.
Dihydrofolate <=> Folate. Dihydrofolate + NADP+ <=> Folate + NADPH + H+ (R02236, EC 1.5.1.3). Catalysed by dihydrofolate reductase: L3i22_093980.
4-Amino-5-hydroxymethyl-2-methylpyrimidine => 4-Amino-2-methyl-5-(phosphooxymethyl)pyrimidine. ATP + 4-Amino-5-hydroxymethyl-2-methylpyrimidine <=> ADP + 4-Amino-2-methyl-5-(phosphooxymethyl)pyrimidine (R03471, EC 2.7.1.49). Catalysed by hydroxymethylpyrimidine/phosphomethylpyrimidine kinase: L3i22_006700.
Enzyme N6-(dihydrolipoyl)lysine <=> Enzyme N6-(lipoyl)lysine. Enzyme N6-(dihydrolipoyl)lysine + NAD+ <=> Enzyme N6-(lipoyl)lysine + NADH + H+ (R07618, EC 1.8.1.4). Catalysed by dihydrolipoyl dehydrogenase: pdhD (L3i22_015590), pdhD (L3i22_020700).
Pyridoxal <=> Pyridoxal phosphate. ATP + Pyridoxal <=> ADP + Pyridoxal phosphate (R00174, EC 2.7.1.35). Catalysed by pyridoxine kinase: pdxY (L3i22_033740).
L-Methionine => S-Adenosyl-L-methionine. Orthophosphate + Diphosphate + S-Adenosyl-L-methionine <=> ATP + L-Methionine + H2O (R00177, EC 2.5.1.6). Catalysed by S-adenosylmethionine synthetase: metK (L3i22_087440).
Nicotinamide => Nicotinate. Nicotinamide + H2O <=> Nicotinate + Ammonia (R01268, EC 3.5.1.19). Catalysed by nicotinamidase/pyrazinamidase: L3i22_010140.
Nicotinate => Nicotinate D-ribonucleotide. Nicotinate D-ribonucleotide + Diphosphate + ADP + Orthophosphate <=> Nicotinate + 5-Phospho-alpha-D-ribose 1-diphosphate + ATP + H2O + H+ (R01724, EC 6.3.4.21). Catalysed by nicotinate phosphoribosyltransferase: pncB (L3i22_010150).
Cob(I)alamin => Cobamide coenzyme. ATP + Cob(I)alamin <=> Triphosphate + Cobamide coenzyme (R01492, EC 2.5.1.17). Catalysed by cob(I)alamin adenosyltransferase: L3i22_097640; cob(I)alamin adenosyltransferase: cobO.
Pyridoxine <=> Pyridoxine phosphate. ATP + Pyridoxine <=> ADP + Pyridoxine phosphate (R01909, EC 2.7.1.35). Catalysed by pyridoxine kinase: pdxY.
3-(4-Hydroxyphenyl)pyruvate => Homogentisate. 3-(4-Hydroxyphenyl)pyruvate + Oxygen <=> Homogentisate + CO2 (R02521, EC 1.13.11.27). Catalysed by 4-hydroxyphenylpyruvate dioxygenase: hpd (L3i22_103580).
L-Cysteine => [Enzyme]-S-sulfanylcysteine. [Enzyme]-cysteine + L-Cysteine <=> [Enzyme]-S-sulfanylcysteine + L-Alanine (R07460, EC 2.8.1.7). Catalysed by cysteine desulfurase: L3i22_015860, iscS (L3i22_097190).
Reduced FMN => Dimethylbenzimidazole. Reduced FMN + Oxygen <=> Dimethylbenzimidazole + D-Erythrose 4-phosphate + H2O (R09083, EC 1.13.11.79). Catalysed by 5,6-dimethylbenzimidazole synthase: L3i22_070560.
7,8-Dihydrobiopterin => Tetrahydrobiopterin. Tetrahydrobiopterin + NADP+ <=> 7,8-Dihydrobiopterin + NADPH + H+ (R11765, EC 1.5.1.3). Catalysed by dihydrofolate reductase: L3i22_093980.
THF-polyglutamate <=> THF-polyglutamate. ATP + THF-polyglutamate(n) + L-Glutamate <=> ADP + Orthophosphate + THF-polyglutamate(n+1) (R04241, EC 6.3.2.17). Catalysed by dihydrofolate synthase / folylpolyglutamate synthase: L3i22_012660.

Modules complete in this genome:
Tetrahydrofolate biosynthesis, GTP => THF (M00126)
Adenine ribonucleotide biosynthesis, IMP => ADP,ATP (M00049)
Pyrimidine ribonucleotide biosynthesis, UMP => UDP/UTP,CDP/CTP (M00052)
NAD biosynthesis, aspartate => quinolinate => NAD (M00115)
Pantothenate biosynthesis, valine/L-aspartate => pantothenate (M00119)
Coenzyme A biosynthesis, pantothenate => CoA (M00120)
Heme biosynthesis, plants and bacteria, glutamate => heme (M00121)
Biotin biosynthesis, pimeloyl-ACP/CoA => biotin (M00123)
Siroheme biosynthesis, glutamyl-tRNA => siroheme (M00846)
Lipoic acid biosynthesis, plants and bacteria, octanoyl-ACP => dihydrolipoyl-E2/H (M00881)
Heme biosynthesis, bacteria, glutamyl-tRNA => coproporphyrin III => heme (M00926)
Pyridoxal phosphate biosynthesis, R5P + glyceraldehyde-3P + glutamine => pyridoxal-P (M00916)
Menaquinone biosynthesis, futalosine pathway (M00930)
